Fusobacterium_nucleatum_subsp._nucleatum_ATCC_25586_SEED_model (yw595/SEED): Macromolecule biosynthesis
Organism: Fusobacterium nucleatum subsp. nucleatum ATCC 25586
3 reactions and 107 genes.

1. Protein biosynthesis
   => Protein biosynthesis  (cytosol)
   Genes: peg.1329 and peg.1330 and peg.1331 and peg.1042 and peg.74 and peg.63 and peg.64 and peg.1844 and peg.586 and peg.587 and peg.909 and peg.910 and peg.1058 and peg.633 and peg.1187 and peg.988 and peg.115 and peg.23 and peg.884 and peg.885 and peg.447 and peg.449 and peg.1858 and peg.1860 and peg.1861 and peg.1862 and peg.2073 and peg.1273 and peg.502 and peg.503 and peg.504 and peg.1916 and peg.481 and peg.913 and peg.914 and peg.647 and peg.2062 and peg.358 and peg.2079 and peg.307 and peg.2010 and peg.1082 and peg.1013 and peg.1965 and peg.1940 and peg.508 and peg.151 and peg.152 and peg.153 and peg.699 and peg.120 and peg.121 and peg.122 and peg.123 and peg.124 and peg.125 and peg.126 and peg.127 and peg.128 and peg.129 and peg.130 and peg.131 and peg.132 and peg.133 and peg.134 and peg.135 and peg.136 and peg.137 and peg.138 and peg.139 and peg.140 and peg.141 and peg.660 and peg.662 and peg.663 and peg.1693 and peg.1695

2. DNA replication
   => DNA replication  (cytosol)
   Genes: (peg.867 and peg.1333 and peg.594 and peg.309 and peg.1112 and peg.1732 and peg.212 and peg.1895 and peg.1705 and peg.589 and peg.590 and peg.1880 and peg.1284 and peg.1645 and peg.1100) or (peg.1959 and peg.1333 and peg.594 and peg.309 and peg.1112 and peg.1732 and peg.212 and peg.1895 and peg.1705 and peg.589 and peg.590 and peg.1880 and peg.1284 and peg.1645 and peg.1100) or (peg.867 and peg.1333 and peg.594 and peg.309 and peg.1193 and peg.1732 and peg.212 and peg.1895 and peg.1705 and peg.589 and peg.590 and peg.1880 and peg.1284 and peg.1645 and peg.1100) or (peg.1959 and peg.1333 and peg.594 and peg.309 and peg.1193 and peg.1732 and peg.212 and peg.1895 and peg.1705 and peg.589 and peg.590 and peg.1880 and peg.1284 and peg.1645 and peg.1100) or (peg.867 and peg.1333 and peg.594 and peg.309 and peg.1112 and peg.1732 and peg.212 and peg.1895 and peg.1705 and peg.589 and peg.590 and peg.1880 and peg.1284 and peg.1645 and peg.1168) or (peg.1959 and peg.1333 and peg.594 and peg.309 and peg.1112 and peg.1732 and peg.212 and peg.1895 and peg.1705 and peg.589 and peg.590 and peg.1880 and peg.1284 and peg.1645 and peg.1168) or (peg.867 and peg.1333 and peg.594 and peg.309 and peg.1193 and peg.1732 and peg.212 and peg.1895 and peg.1705 and peg.589 and peg.590 and peg.1880 and peg.1284 and peg.1645 and peg.1168) or (peg.1959 and peg.1333 and peg.594 and peg.309 and peg.1193 and peg.1732 and peg.212 and peg.1895 and peg.1705 and peg.589 and peg.590 and peg.1880 and peg.1284 and peg.1645 and peg.1168)

3. RNA transcription
   => RNA transcription  (cytosol)
   Genes: (peg.1894 and peg.500 and peg.501 and peg.738 and peg.492 and peg.829 and peg.595 and peg.1859 and peg.399 and peg.869 and peg.1385) or (peg.1894 and peg.500 and peg.501 and peg.738 and peg.492 and peg.829 and peg.595 and peg.1859 and peg.1341 and peg.869 and peg.1385)